Streptomycin biosynthesis in Acetobacter pasteurianus IFO 3283-07
Subsystem of Path2Models BMID000000141586, a genome-scale metabolic model of Acetobacter pasteurianus IFO 3283-07. It holds 6 reactions and 9 genes.
The model assigns no subsystems; reactions are grouped by the KEGG pathway of their KEGG reaction, so a group may be only a fragment of its pathway. Arrows are two-way because the pipeline did not curate directions.

reaction | equation | compartment | EC | gene rule | PMID
1D-myo-Inositol 3-phosphate phosphohydrolase | H2O + 1D-myo-inositol 3-phosphate(2-) ⇌ myo-inositol + phosphate | intracellular | 3.1.3.25 | APA07_11700 or APA07_17820 | -
dTDP-6-deoxy-L-talose:NADP+ 4-oxidoreductase | H(+) + dTDP-4-dehydro-6-deoxy-L-mannose(2-) + NADPH ⇌ NADP(+) + dTDP-6-deoxy-beta-L-mannose | intracellular | 1.1.1.133, 1.1.1.134 | APA07_25930 | -
dTDP-4-dehydro-6-deoxy-D-glucose 3,5-epimerase | dTDP-4-dehydro-6-deoxy-L-mannose(2-) ⇌ dTDP-4-dehydro-6-deoxy-alpha-D-glucose | intracellular | 5.1.3.13 | APA07_25920 | -
dTDPglucose 4,6-hydro-lyase | H2O + dTDP-4-dehydro-6-deoxy-alpha-D-glucose ⇌ dTDP-alpha-D-glucose | intracellular | 4.2.1.46 | APA07_18080 or APA07_25900 | -
dTTP:alpha-D-glucose-1-phosphate thymidylyltransferase | H(+) + diphosphate(3-) + dTDP-alpha-D-glucose ⇌ H(+) + dTTP(3-) + alpha-D-glucose 1-phosphate(2-) | intracellular | 2.7.7.24, 2.7.7.33 | APA07_18070 or APA07_25910 | -
alpha-D-Glucose 1-phosphate 1,6-phosphomutase | beta-D-glucose 6-phosphate(2-) ⇌ alpha-D-glucose 1-phosphate(2-) | intracellular | 5.4.2.2, 5.4.2.5 | APA07_15810 | -

Genes: APA07_11700, APA07_17820, APA07_25930, APA07_25920, APA07_18080, APA07_25900, APA07_18070, APA07_25910, APA07_15810